AGORA2 Escherichia coli 2850400: Transport, periplasmatic (part 5 of 6)
Organism: Escherichia coli 2850400
1159 reactions.

772. Menaquinone 8 diffusion extracellular to periplasm (MQN8tex)
   Menaquinone 8 [extracellular space] ⇌ Menaquinone 8 [periplasm]

773. Mn2+ diffusion extracellular to periplasm (MN2tex)
   Mn2+ [extracellular space] ⇌ Mn2+ [periplasm]

774. manganese transport in via proton symport, periplasmatic (MNt2pp)
   H+ [periplasm] + Mn2+ [periplasm] → H+ [cytosol] + Mn2+ [cytosol]

775. D-Mannitol diffusion extracellular to periplasm (MNLtex)
   D-Mannitol [extracellular space] ⇌ D-Mannitol [periplasm]

776. mannitol transport via PEP:Pyr PTS, periplasmatic (MNLptspp)
   D-Mannitol [periplasm] + Phosphoenolpyruvate [cytosol] → D-Mannitol 1-phosphate [cytosol] + Pyruvate [cytosol]

777. 3-(n-Morpholino)Propanesulfonic Acid diffusion extracellular to periplasm (MOPStex)
   3-(n-Morpholino)Propanesulfonic Acid [extracellular space] ⇌ 3-(n-Morpholino)Propanesulfonic Acid [periplasm]

778. MOPS transport via ABC system, periplasmatic (MOPSabcpp)
   ATP [cytosol] + H2O [cytosol] + 3-(n-Morpholino)Propanesulfonic Acid [periplasm] → ADP [cytosol] + H+ [cytosol] + 3-(n-Morpholino)Propanesulfonic Acid [cytosol] + phosphate [cytosol]

779. Menaquinone 7 secretion, periplasmatic (MQN7tepp)
   Menaquinone 7 [cytosol] → Menaquinone 7 [periplasm]

780. Menaquinone 7 diffusion extracellular to periplasm (MQN7tex)
   Menaquinone 7 [extracellular space] ⇌ Menaquinone 7 [periplasm]

781. Morphine 3-Glucuronide diffusion extracellular to periplasm (MRPHN_3GLCtex)
   Morphine 3-Glucuronide [extracellular space] ⇌ Morphine 3-Glucuronide [periplasm]

782. Glucuronate transport in via proton symport Morphine 3-Glucuronide, periplasmatic (MRPHN_3GLCt2pp)
   H+ [periplasm] + Morphine 3-Glucuronide [periplasm] → H+ [cytosol] + Morphine 3-Glucuronide [cytosol]

783. Morphine 6-Glucuronide diffusion extracellular to periplasm (MRPHN_6GLCtex)
   Morphine 6-Glucuronide [extracellular space] ⇌ Morphine 6-Glucuronide [periplasm]

784. Glucuronate transport in via proton symport Morphine 6-Glucuronide, periplasmatic (MRPHN_6GLCt2pp)
   H+ [periplasm] + Morphine 6-Glucuronide [periplasm] → H+ [cytosol] + Morphine 6-Glucuronide [cytosol]

785. beta-glucuronidase reaction product export Morphine, periplasmatic (MRPHNtepp)
   Morphine [cytosol] → Morphine [periplasm]

786. Morphine diffusion extracellular to periplasm (MRPHNtex)
   Morphine [extracellular space] ⇌ Morphine [periplasm]

787. methanesulfonate diffusion extracellular to periplasm (MSO3tex)
   methanesulfonate [extracellular space] ⇌ methanesulfonate [periplasm]

788. methanesulfonate transport via ABC system (periplasm), periplasmatic (MSO3abcpp)
   ATP [cytosol] + H2O [cytosol] + methanesulfonate [periplasm] → ADP [cytosol] + H+ [cytosol] + methanesulfonate [cytosol] + phosphate [cytosol]

789. Transport of Thf, Extracellular , periplasmatic (MTHFTepp)
   5-Methyltetrahydrofolate [cytosol] → 5-Methyltetrahydrofolate [periplasm]

790. Metronidazole Beta-D-Glucuronide diffusion extracellular to periplasm (MTZ_GLCtex)
   Metronidazole Beta-D-Glucuronide [extracellular space] ⇌ Metronidazole Beta-D-Glucuronide [periplasm]

791. Glucuronate transport in via proton symport Metronidazole Beta-D-Glucuronide, periplasmatic (MTZ_GLCt2pp)
   H+ [periplasm] + Metronidazole Beta-D-Glucuronide [periplasm] → H+ [cytosol] + Metronidazole Beta-D-Glucuronide [cytosol]

792. beta-glucuronidase reaction product export Metronidazole, periplasmatic (MTZtepp)
   Metronidazole [cytosol] → Metronidazole [periplasm]

793. Metronidazole diffusion extracellular to periplasm (MTZtex)
   Metronidazole [extracellular space] ⇌ Metronidazole [periplasm]

794. Sodium diffusion extracellular to periplasm (NA1tex)
   Sodium [extracellular space] ⇌ Sodium [periplasm]

795. Nicotinic acid transport by proton symport reversible, periplasmatic (NACt2rpp)
   H+ [cytosol] + Nicotinate [cytosol] ⇌ H+ [periplasm] + Nicotinate [periplasm]

796. Nicotinate diffusion extracellular to periplasm (NACtex)
   Nicotinate [extracellular space] ⇌ Nicotinate [periplasm]

797. Sodium Proton Antiporter (H:Na Is 1:1), periplasmatic (NAt3_1pp)
   H+ [periplasm] + Sodium [cytosol] ⇌ H+ [cytosol] + Sodium [periplasm]

798. Nicotinamide transport by proton symport reversible, periplasmatic (NCAMt2rpp)
   H+ [cytosol] + Nicotinamide [cytosol] ⇌ H+ [periplasm] + Nicotinamide [periplasm]

799. Nicotinamide diffusion extracellular to periplasm (NCAMtex)
   Nicotinamide [extracellular space] ⇌ Nicotinamide [periplasm]

800. Nitrosochloramphenicol diffusion extracellular to periplasm (NCHLPHNCLtex)
   Nitrosochloramphenicol [extracellular space] ⇌ Nitrosochloramphenicol [periplasm]

801. Transport of Ammonium ion, periplasmatic (NH4tbpp)
   Ammonium [periplasm] ⇌ Ammonium [cytosol]

802. Ammonium diffusion extracellular to periplasm (NH4tex)
   Ammonium [extracellular space] ⇌ Ammonium [periplasm]

803. NMN diffusion extracellular to periplasm (NMNtex)
   NMN [extracellular space] ⇌ NMN [periplasm]

804. NMN permease, periplasmatic (NMNPpp)
   NMN [periplasm] → NMN [cytosol]

805. Nitrite diffusion extracellular to periplasm (NO2tex)
   Nitrite [extracellular space] ⇌ Nitrite [periplasm]

806. nitrite transport in via proton symport, irreversible, periplasmatic (NO2t2pp)
   H+ [periplasm] + Nitrite [periplasm] → H+ [cytosol] + Nitrite [cytosol]

807. nitrate transport in via nitrite antiport, periplasmatic (NO3t7pp)
   Nitrite [cytosol] + Nitrate [periplasm] → Nitrite [periplasm] + Nitrate [cytosol]

808. Nitrate diffusion extracellular to periplasm (NO3tex)
   Nitrate [extracellular space] ⇌ Nitrate [periplasm]

809. nitrate transport via ABC system, periplasmatic (NO3abcpp), EC 3.6.3.26
   ATP [cytosol] + H2O [cytosol] + Nitrate [periplasm] → ADP [cytosol] + H+ [cytosol] + Nitrate [cytosol] + phosphate [cytosol]

810. nitrate transport in via proton symport, periplasmatic (NO3t2pp)
   H+ [periplasm] + Nitrate [periplasm] → H+ [cytosol] + Nitrate [cytosol]

811. Nisoldipine (M5) Glucuronide diffusion extracellular to periplasm (NSLDP_M5_GLCtex)
   Nisoldipine (M5) Glucuronide [extracellular space] ⇌ Nisoldipine (M5) Glucuronide [periplasm]

812. Glucuronate transport in via proton symport Nisoldipine (M5) Glucuronide, periplasmatic (NSLDP_M5_GLCt2pp)
   H+ [periplasm] + Nisoldipine (M5) Glucuronide [periplasm] → H+ [cytosol] + Nisoldipine (M5) Glucuronide [cytosol]

813. beta-glucuronidase reaction product export Nisoldipine (M5), periplasmatic (NSLDP_M5tepp)
   Nisoldipine (M5) [cytosol] → Nisoldipine (M5) [periplasm]

814. Nisoldipine (M5) diffusion extracellular to periplasm (NSLDP_M5tex)
   Nisoldipine (M5) [extracellular space] ⇌ Nisoldipine (M5) [periplasm]

815. Norverapamil Glucuronide diffusion extracellular to periplasm (NVERP_GLCtex)
   Norverapamil Glucuronide [extracellular space] ⇌ Norverapamil Glucuronide [periplasm]

816. Glucuronate transport in via proton symport Norverapamil Glucuronide, periplasmatic (NVERP_GLCt2pp)
   H+ [periplasm] + Norverapamil Glucuronide [periplasm] → H+ [cytosol] + Norverapamil Glucuronide [cytosol]

817. Norverapamil diffusion extracellular to periplasm (NVERPtex)
   Norverapamil [extracellular space] ⇌ Norverapamil [periplasm]

818. Nitrazepam, Benzalin, Neozepam diffusion extracellular to periplasm (NZPtex)
   Nitrazepam, Benzalin, Neozepam [extracellular space] ⇌ Nitrazepam, Benzalin, Neozepam [periplasm]

819. N-Hydroxylated Phenacetin Glucuronide diffusion extracellular to periplasm (N_OH_PHTN_GLCtex)
   N-Hydroxylated Phenacetin Glucuronide [extracellular space] ⇌ N-Hydroxylated Phenacetin Glucuronide [periplasm]

820. Glucuronate transport in via proton symport N-Hydroxylated Phenacetin Glucuronide, periplasmatic (N_OH_PHTN_GLCt2pp)
   N-Hydroxylated Phenacetin Glucuronide [periplasm] + H+ [periplasm] → N-Hydroxylated Phenacetin Glucuronide [cytosol] + H+ [cytosol]

821. beta-glucuronidase reaction product export N-Hydroxylated Phenacetin, periplasmatic (N_OH_PHTNtepp)
   N-Hydroxylated Phenacetin [cytosol] → N-Hydroxylated Phenacetin [periplasm]

822. N-Hydroxylated Phenacetin diffusion extracellular to periplasm (N_OH_PHTNtex)
   N-Hydroxylated Phenacetin [extracellular space] ⇌ N-Hydroxylated Phenacetin [periplasm]

823. O2 transport in via diffusion, periplasmatic (O2t5ipp)
   O2 [periplasm] → O2 [cytosol]

824. O2 diffusion extracellular to periplasm (O2tex)
   O2 [extracellular space] ⇌ O2 [periplasm]

825. octadecanoate (n-C18:0) diffusion extracellular to periplasm (OCDCAtex)
   octadecanoate (n-C18:0) [extracellular space] ⇌ octadecanoate (n-C18:0) [periplasm]

826. Octadecanoate transport via proton symport, periplasmatic (OCDCAt2pp)
   H+ [periplasm] + octadecanoate (n-C18:0) [periplasm] → H+ [cytosol] + octadecanoate (n-C18:0) [cytosol]

827. O-Desmethylepigalantamine Glucuronide diffusion extracellular to periplasm (ODSM_EGLTMN_GLCtex)
   O-Desmethylepigalantamine Glucuronide [extracellular space] ⇌ O-Desmethylepigalantamine Glucuronide [periplasm]

828. Glucuronate transport in via proton symport O-Desmethylepigalantamine Glucuronide, periplasmatic (ODSM_EGLTMN_GLCt2pp)
   H+ [periplasm] + O-Desmethylepigalantamine Glucuronide [periplasm] → H+ [cytosol] + O-Desmethylepigalantamine Glucuronide [cytosol]

829. beta-glucuronidase reaction product export O-Desmethylepigalantamine, periplasmatic (ODSM_EGLTMNtepp)
   O-Desmethylepigalantamine [cytosol] → O-Desmethylepigalantamine [periplasm]

830. O-Desmethylepigalantamine diffusion extracellular to periplasm (ODSM_EGLTMNtex)
   O-Desmethylepigalantamine [extracellular space] ⇌ O-Desmethylepigalantamine [periplasm]

831. O-Desmethylgalantamine Glucuronide diffusion extracellular to periplasm (ODSM_GLTMN_GLCtex)
   O-Desmethylgalantamine Glucuronide [extracellular space] ⇌ O-Desmethylgalantamine Glucuronide [periplasm]

832. Glucuronate transport in via proton symport O-Desmethylgalantamine Glucuronide, periplasmatic (ODSM_GLTMN_GLCt2pp)
   H+ [periplasm] + O-Desmethylgalantamine Glucuronide [periplasm] → H+ [cytosol] + O-Desmethylgalantamine Glucuronide [cytosol]

833. beta-glucuronidase reaction product export O-Desmethylgalantamine, periplasmatic (ODSM_GLTMNtepp)
   O-Desmethylgalantamine [cytosol] → O-Desmethylgalantamine [periplasm]

834. O-Desmethylgalantamine diffusion extracellular to periplasm (ODSM_GLTMNtex)
   O-Desmethylgalantamine [extracellular space] ⇌ O-Desmethylgalantamine [periplasm]

835. Etravarine Monohydroxylated Glucuronide (M7) diffusion extracellular to periplasm (OH_ETR_GLCtex)
   Etravarine Monohydroxylated Glucuronide (M7) [extracellular space] ⇌ Etravarine Monohydroxylated Glucuronide (M7) [periplasm]

836. Glucuronate transport in via proton symport Etravarine Monohydroxylated Glucuronide (M7), periplasmatic (OH_ETR_GLCt2pp)
   H+ [periplasm] + Etravarine Monohydroxylated Glucuronide (M7) [periplasm] → H+ [cytosol] + Etravarine Monohydroxylated Glucuronide (M7) [cytosol]

837. beta-glucuronidase reaction product export Etravarine Monohydroxylated (M1  M2  M3), periplasmatic (OH_ETRtepp)
   Etravarine Monohydroxylated (M1, M2, M3) [cytosol] → Etravarine Monohydroxylated (M1, M2, M3) [periplasm]

838. Etravarine Monohydroxylated (M1, M2, M3) diffusion extracellular to periplasm (OH_ETRtex)
   Etravarine Monohydroxylated (M1, M2, M3) [extracellular space] ⇌ Etravarine Monohydroxylated (M1, M2, M3) [periplasm]

839. Phenobarbital O-Glucuronide diffusion extracellular to periplasm (OH_PBL_GLCtex)
   Phenobarbital O-Glucuronide [extracellular space] ⇌ Phenobarbital O-Glucuronide [periplasm]

840. Glucuronate transport in via proton symport Phenobarbital O-Glucuronide, periplasmatic (OH_PBL_GLCt2pp)
   H+ [periplasm] + Phenobarbital O-Glucuronide [periplasm] → H+ [cytosol] + Phenobarbital O-Glucuronide [cytosol]

841. beta-glucuronidase reaction product export P-Hydroxyphenobarbital, periplasmatic (OH_PBLtepp)
   P-Hydroxyphenobarbital [cytosol] → P-Hydroxyphenobarbital [periplasm]

842. P-Hydroxyphenobarbital diffusion extracellular to periplasm (OH_PBLtex)
   P-Hydroxyphenobarbital [extracellular space] ⇌ P-Hydroxyphenobarbital [periplasm]

843. Oxalate secretion by diffusion, periplasmatic (OXAtepp)
   oxalate(2-) [cytosol] → oxalate(2-) [periplasm]

844. oxalate(2-) diffusion extracellular to periplasm (OXAtex)
   oxalate(2-) [extracellular space] ⇌ oxalate(2-) [periplasm]

845. phenylacetate diffusion extracellular to periplasm (PACtex)
   phenylacetate [extracellular space] ⇌ phenylacetate [periplasm]

846. phenylacetate transport in via proton symporter, periplasmatic (PACt2rpp)
   H+ [periplasm] + phenylacetate [periplasm] ⇌ H+ [cytosol] + phenylacetate [cytosol]

847. Lead diffusion extracellular to periplasm (PBtex)
   Lead [extracellular space] ⇌ Lead [periplasm]

848. Lead (Pb+2) ABC transporter, periplasmatic (PBtpp)
   ATP [cytosol] + H2O [cytosol] + Lead [cytosol] → ADP [cytosol] + H+ [cytosol] + Lead [periplasm] + phosphate [cytosol]

849. p-Cresol diffusion extracellular to periplasm (PCRESOLtex)
   p-Cresol [extracellular space] ⇌ p-Cresol [periplasm]

850. p-cresol transport via proton symport, periplasmatic (PCRESOLt2rpp)
   H+ [periplasm] + p-Cresol [periplasm] ⇌ H+ [cytosol] + p-Cresol [cytosol]

851. Protoheme diffusion extracellular to periplasm (PHEMEtex)
   Protoheme [extracellular space] ⇌ Protoheme [periplasm]

852. Heme transport via ABC system, periplasmatic (HEMEtipp)
   ATP [cytosol] + H2O [cytosol] + Protoheme [periplasm] → ADP [cytosol] + H+ [cytosol] + Protoheme [cytosol] + phosphate [cytosol]

853. L-phenylalanine diffusion extracellular to periplasm (PHE_Ltex)
   L-phenylalanine [extracellular space] ⇌ L-phenylalanine [periplasm]

854. L-phenylalanine transport via proton symport, periplasmatic (PHEt2pp)
   H+ [periplasm] + L-phenylalanine [periplasm] → H+ [cytosol] + L-phenylalanine [cytosol]

855. Transport of L-Phenylalanine  via Diffusion, periplasmatic (PHEtecpp)
   L-phenylalanine [periplasm] ⇌ L-phenylalanine [cytosol]

856. 3-(3-Hydroxyphenyl)Propionate Glucuronide diffusion extracellular to periplasm (PHPPA_GLCtex)
   3-(3-Hydroxyphenyl)Propionate Glucuronide [extracellular space] ⇌ 3-(3-Hydroxyphenyl)Propionate Glucuronide [periplasm]

857. Glucuronate transport in via proton symport 3-(3-Hydroxyphenyl)Propionate Glucuronide, periplasmatic (PHPPA_GLCt2pp)
   H+ [periplasm] + 3-(3-Hydroxyphenyl)Propionate Glucuronide [periplasm] → H+ [cytosol] + 3-(3-Hydroxyphenyl)Propionate Glucuronide [cytosol]

858. beta-glucuronidase reaction product export 3-(3-hydroxyphenyl)propionate, periplasmatic (PHPPAtepp)
   p-hydroxyphenylpropionic acid [cytosol] → p-hydroxyphenylpropionic acid [periplasm]

859. p-hydroxyphenylpropionic acid diffusion extracellular to periplasm (PHPPAtex)
   p-hydroxyphenylpropionic acid [extracellular space] ⇌ p-hydroxyphenylpropionic acid [periplasm]

860. Phenacetin Glucuronide diffusion extracellular to periplasm (PHTN_GLCtex)
   Phenacetin Glucuronide [extracellular space] ⇌ Phenacetin Glucuronide [periplasm]

861. Glucuronate transport in via proton symport Phenacetin Glucuronide, periplasmatic (PHTN_GLCt2pp)
   H+ [periplasm] + Phenacetin Glucuronide [periplasm] → H+ [cytosol] + Phenacetin Glucuronide [cytosol]

862. Pimelate diffusion extracellular to periplasm (PIMEtex)
   Pimelate [extracellular space] ⇌ Pimelate [periplasm]

863. pimelate transport via diffusion, reversible, periplasmatic (PIMEtrpp)
   Pimelate [periplasm] ⇌ Pimelate [cytosol]

864. phosphate transport via ABC system, periplasmatic (PIabcpp)
   ATP [cytosol] + H2O [cytosol] + phosphate [periplasm] → ADP [cytosol] + H+ [cytosol] + 2 phosphate [cytosol]

865. PIt6b irreversible, periplasmatic (PIt6bipp)
   H+ [periplasm] + phosphate [periplasm] → H+ [cytosol] + phosphate [cytosol]

866. PIt7ir, periplasmatic (PIt7irpp)
   3 Sodium [periplasm] + phosphate [periplasm] → 3 Sodium [cytosol] + phosphate [cytosol]

867. hydrogenphosphate diffusion extracellular to periplasm (PItex)
   phosphate [extracellular space] ⇌ phosphate [periplasm]

868. (R)-Pantothenate diffusion extracellular to periplasm (PNTO_Rtex)
   (R)-Pantothenate [extracellular space] ⇌ (R)-Pantothenate [periplasm]

869. Pantothenate sodium symporter, periplasmatic (PNTOt4pp)
   Sodium [periplasm] + (R)-Pantothenate [periplasm] → Sodium [cytosol] + (R)-Pantothenate [cytosol]

870. Propionate transport via proton symport reversible, periplasmatic (PPAt2rpp)
   H+ [cytosol] + Propionate [cytosol] ⇌ H+ [periplasm] + Propionate [periplasm]

871. propionate diffusion extracellular to periplasm (PPAtex)
   Propionate [extracellular space] ⇌ Propionate [periplasm]

872. Diphosphate exporter, periplasmatic (PPItepp)
   Diphosphate [cytosol] → Diphosphate [periplasm]

873. Diphosphate diffusion extracellular to periplasm (PPItex)
   Diphosphate [extracellular space] ⇌ Diphosphate [periplasm]

874. Phenylpropanoate diffusion extracellular to periplasm (PPPNtex)
   Phenylpropanoate [extracellular space] ⇌ Phenylpropanoate [periplasm]

875. 3-phenylpropionate transport via proton symport, reversible, periplasmatic (PPPNt2rpp)
   H+ [periplasm] + Phenylpropanoate [periplasm] ⇌ H+ [cytosol] + Phenylpropanoate [cytosol]

876. Probenecid Acyl Beta-D-Glucuronide diffusion extracellular to periplasm (PROB_GLCtex)
   Probenecid Acyl Beta-D-Glucuronide [extracellular space] ⇌ Probenecid Acyl Beta-D-Glucuronide [periplasm]

877. Glucuronate transport in via proton symport Probenecid Acyl Beta-D-Glucuronide, periplasmatic (PROB_GLCt2pp)
   H+ [periplasm] + Probenecid Acyl Beta-D-Glucuronide [periplasm] → H+ [cytosol] + Probenecid Acyl Beta-D-Glucuronide [cytosol]

878. beta-glucuronidase reaction product export Probenecid, periplasmatic (PROBtepp)
   Probenecid [cytosol] → Probenecid [periplasm]

879. Probenecid diffusion extracellular to periplasm (PROBtex)
   Probenecid [extracellular space] ⇌ Probenecid [periplasm]

880. Prontosil Glucuronide diffusion extracellular to periplasm (PRONT_GLCtex)
   Prontosil Glucuronide [extracellular space] ⇌ Prontosil Glucuronide [periplasm]

881. Glucuronate transport in via proton symport Prontosil Glucuronide, periplasmatic (PRONT_GLCt2pp)
   H+ [periplasm] + Prontosil Glucuronide [periplasm] → H+ [cytosol] + Prontosil Glucuronide [cytosol]

882. beta-glucuronidase reaction product export Prontosil, periplasmatic (PRONTtepp)
   Prontosil [cytosol] → Prontosil [periplasm]

883. Prontosil diffusion extracellular to periplasm (PRONTtex)
   Prontosil [extracellular space] ⇌ Prontosil [periplasm]

884. Propranolol Glucuronide diffusion extracellular to periplasm (PROPL_GLCtex)
   Propranolol Glucuronide [extracellular space] ⇌ Propranolol Glucuronide [periplasm]

885. Glucuronate transport in via proton symport Propranolol Glucuronide, periplasmatic (PROPL_GLCt2pp)
   H+ [periplasm] + Propranolol Glucuronide [periplasm] → H+ [cytosol] + Propranolol Glucuronide [cytosol]

886. beta-glucuronidase reaction product export Propranolol, periplasmatic (PROPLtepp)
   Propranolol [cytosol] → Propranolol [periplasm]

887. Propranolol diffusion extracellular to periplasm (PROPLtex)
   Propranolol [extracellular space] ⇌ Propranolol [periplasm]

888. L-proline diffusion extracellular to periplasm (PRO_Ltex)
   L-proline [extracellular space] ⇌ L-proline [periplasm]

889. Transport of Proline via Pat4, periplasmatic (PROPAT4tepp)
   L-proline [periplasm] ⇌ L-proline [cytosol]

890. L-proline transport via ABC system, periplasmatic (PROabcpp)
   ATP [cytosol] + H2O [cytosol] + L-proline [periplasm] → ADP [cytosol] + H+ [cytosol] + phosphate [cytosol] + L-proline [cytosol]

891. L proline transport in via proton symport, periplasmatic (PROt2pp)
   H+ [periplasm] + L-proline [periplasm] → H+ [cytosol] + L-proline [cytosol]

892. Na+/Proline-L Symporter, periplasmatic (PROt4pp)
   Sodium [periplasm] + L-proline [periplasm] → Sodium [cytosol] + L-proline [cytosol]

893. Paroxetine Mii Glucuronide diffusion extracellular to periplasm (PRX_MII_GLCtex)
   Paroxetine Mii Glucuronide [extracellular space] ⇌ Paroxetine Mii Glucuronide [periplasm]

894. Glucuronate transport in via proton symport Paroxetine Mii Glucuronide, periplasmatic (PRX_MII_GLCt2pp)
   H+ [periplasm] + Paroxetine Mii Glucuronide [periplasm] → H+ [cytosol] + Paroxetine Mii Glucuronide [cytosol]

895. beta-glucuronidase reaction product export Paroxetine Mii, periplasmatic (PRX_MIItepp)
   Paroxetine Mii [cytosol] → Paroxetine Mii [periplasm]

896. Paroxetine Mii diffusion extracellular to periplasm (PRX_MIItex)
   Paroxetine Mii [extracellular space] ⇌ Paroxetine Mii [periplasm]

897. Paroxetine Mi Glucuronide diffusion extracellular to periplasm (PRX_MI_GLCtex)
   Paroxetine Mi Glucuronide [extracellular space] ⇌ Paroxetine Mi Glucuronide [periplasm]

898. Glucuronate transport in via proton symport Paroxetine Mi Glucuronide, periplasmatic (PRX_MI_GLCt2pp)
   H+ [periplasm] + Paroxetine Mi Glucuronide [periplasm] → H+ [cytosol] + Paroxetine Mi Glucuronide [cytosol]

899. beta-glucuronidase reaction product export Paroxetine Mi, periplasmatic (PRX_MItepp)
   Paroxetine Mi [cytosol] → Paroxetine Mi [periplasm]

900. Paroxetine Mi diffusion extracellular to periplasm (PRX_MItex)
   Paroxetine Mi [extracellular space] ⇌ Paroxetine Mi [periplasm]

901. pitavastatin-glucuronide diffusion extracellular to periplasm (PTVSTGLUCtex)
   pitavastatin-glucuronide [extracellular space] ⇌ pitavastatin-glucuronide [periplasm]

902. Glucuronate transport in via proton symport pitavastatin-glucuronide, periplasmatic (PTVSTGLUCt2pp)
   H+ [periplasm] + pitavastatin-glucuronide [periplasm] → H+ [cytosol] + pitavastatin-glucuronide [cytosol]

903. beta-glucuronidase reaction product export pitavastatin, periplasmatic (PTVSTtepp)
   pitavastatin [cytosol] → pitavastatin [periplasm]

904. pitavastatin diffusion extracellular to periplasm (PTVSTtex)
   pitavastatin [extracellular space] ⇌ pitavastatin [periplasm]

905. pravastatin glucuronide diffusion extracellular to periplasm (PVSGLUCtex)
   pravastatin glucuronide [extracellular space] ⇌ pravastatin glucuronide [periplasm]

906. Glucuronate transport in via proton symport pravastatin glucuronide, periplasmatic (PVSGLUCt2pp)
   H+ [periplasm] + pravastatin glucuronide [periplasm] → H+ [cytosol] + pravastatin glucuronide [cytosol]

907. beta-glucuronidase reaction product export pravastatin, periplasmatic (PVStepp)
   pravastatin [cytosol] → pravastatin [periplasm]

908. pravastatin diffusion extracellular to periplasm (PVStex)
   pravastatin [extracellular space] ⇌ pravastatin [periplasm]

909. Pyridoxamine diffusion extracellular to periplasm (PYDAMtex)
   Pyridoxamine [extracellular space] ⇌ Pyridoxamine [periplasm]

910. Pyridoxamine transport via ECF transporter, periplasmatic (PYDAMabcpp)
   ATP [cytosol] + H2O [cytosol] + Pyridoxamine [periplasm] → ADP [cytosol] + H+ [cytosol] + phosphate [cytosol] + Pyridoxamine [cytosol]

911. Pyridoxine diffusion extracellular to periplasm (PYDXNtex)
   Pyridoxine [extracellular space] ⇌ Pyridoxine [periplasm]

912. Pyridoxine transport via ECF transporter, periplasmatic (PYDXNabcpp)
   ATP [cytosol] + H2O [cytosol] + Pyridoxine [periplasm] → ADP [cytosol] + H+ [cytosol] + phosphate [cytosol] + Pyridoxine [cytosol]

913. Pyridoxal diffusion extracellular to periplasm (PYDXtex)
   Pyridoxal [extracellular space] ⇌ Pyridoxal [periplasm]

914. Pyridoxal transport via ECF transporter, periplasmatic (PYDXabcpp)
   ATP [cytosol] + H2O [cytosol] + Pyridoxal [periplasm] → ADP [cytosol] + H+ [cytosol] + phosphate [cytosol] + Pyridoxal [cytosol]

915. Lactam N-Glucuronide Of R406 diffusion extracellular to periplasm (R406_GLCtex)
   Lactam N-Glucuronide Of R406 [extracellular space] ⇌ Lactam N-Glucuronide Of R406 [periplasm]

916. Glucuronate transport in via proton symport Lactam N-Glucuronide Of R406, periplasmatic (R406_GLCt2pp)
   H+ [periplasm] + Lactam N-Glucuronide Of R406 [periplasm] → H+ [cytosol] + Lactam N-Glucuronide Of R406 [cytosol]

917. beta-glucuronidase reaction product export R406, periplasmatic (R406tepp)
   R406 [cytosol] → R406 [periplasm]

918. R406 diffusion extracellular to periplasm (R406tex)
   R406 [extracellular space] ⇌ R406 [periplasm]

919. Glucuronide R529 diffusion extracellular to periplasm (R529_GLCtex)
   Glucuronide R529 [extracellular space] ⇌ Glucuronide R529 [periplasm]

920. Glucuronate transport in via proton symport Glucuronide R529, periplasmatic (R529_GLCt2pp)
   H+ [periplasm] + Glucuronide R529 [periplasm] → H+ [cytosol] + Glucuronide R529 [cytosol]

921. beta-glucuronidase reaction product export R529, periplasmatic (R529tepp)
   R529 [cytosol] → R529 [periplasm]

922. R529 diffusion extracellular to periplasm (R529tex)
   R529 [extracellular space] ⇌ R529 [periplasm]

923. R788 (Fostamatinib) diffusion extracellular to periplasm (R788tex)
   R788 (Fostamatinib) [extracellular space] ⇌ R788 (Fostamatinib) [periplasm]

924. regorafenib-N-?î?Ö-glucuronide diffusion extracellular to periplasm (REGFNB_GLCtex)
   regorafenib-N-ß-glucuronide [extracellular space] ⇌ regorafenib-N-ß-glucuronide [periplasm]

925. Glucuronate transport in via proton symport regorafenib-glucuronide, periplasmatic (REGFNB_GLCt2pp)
   H+ [periplasm] + regorafenib-N-ß-glucuronide [periplasm] → H+ [cytosol] + regorafenib-N-ß-glucuronide [cytosol]

926. beta-glucuronidase reaction product export regorafenib, periplasmatic (REGFNBtepp)
   Regorafenib [cytosol] → Regorafenib [periplasm]

927. Regorafenib diffusion extracellular to periplasm (REGFNBtex)
   Regorafenib [extracellular space] ⇌ Regorafenib [periplasm]

928. Repaglinide Acyl-Beta-D-Glucuronide diffusion extracellular to periplasm (REP_GLCtex)
   Repaglinide Acyl-Beta-D-Glucuronide [extracellular space] ⇌ Repaglinide Acyl-Beta-D-Glucuronide [periplasm]

929. Glucuronate transport in via proton symport Repaglinide Acyl-Beta-D-Glucuronide, periplasmatic (REP_GLCt2pp)
   H+ [periplasm] + Repaglinide Acyl-Beta-D-Glucuronide [periplasm] → H+ [cytosol] + Repaglinide Acyl-Beta-D-Glucuronide [cytosol]

930. beta-glucuronidase reaction product export Repaglinide, periplasmatic (REPtepp)
   Repaglinide [cytosol] → Repaglinide [periplasm]

931. Repaglinide diffusion extracellular to periplasm (REPtex)
   Repaglinide [extracellular space] ⇌ Repaglinide [periplasm]

932. Riboflavin diffusion extracellular to periplasm (RIBFLVtex)
   Riboflavin [extracellular space] ⇌ Riboflavin [periplasm]

933. riboflavin transport in via proton symport reversible, periplasmatic (RIBFLVt2rpp)
   H+ [periplasm] + Riboflavin [periplasm] ⇌ H+ [cytosol] + Riboflavin [cytosol]

934. D-ribose diffusion extracellular to periplasm (RIB_Dtex)
   D-ribose [extracellular space] ⇌ D-ribose [periplasm]

935. D-ribose transport via ABC system, periplasmatic (RIBabcpp), EC 3.6.3.17
   ATP [cytosol] + H2O [cytosol] + D-ribose [periplasm] → ADP [cytosol] + H+ [cytosol] + phosphate [cytosol] + D-ribose [cytosol]

936. D-ribose transport out via ABC system, periplasmatic (RIBABCtepp)
   ATP [cytosol] + H2O [cytosol] + D-ribose [cytosol] → ADP [cytosol] + H+ [cytosol] + phosphate [cytosol] + D-ribose [periplasm]

937. L-Rhamnose diffusion extracellular to periplasm (RMNtex)
   L-Rhamnose [extracellular space] ⇌ L-Rhamnose [periplasm]

938. L-rhamnose transport via proton symport, periplasmatic (RMNt2pp)
   H+ [periplasm] + L-Rhamnose [periplasm] ⇌ H+ [cytosol] + L-Rhamnose [cytosol]

939. SKF 104557 Carbamyl Glucuronide diffusion extracellular to periplasm (RPN_104557_CB_GLCtex)
   SKF 104557 Carbamyl Glucuronide [extracellular space] ⇌ SKF 104557 Carbamyl Glucuronide [periplasm]

940. Glucuronate transport in via proton symport SKF 104557 Carbamyl Glucuronide, periplasmatic (RPN_104557_CB_GLCt2pp)
   H+ [periplasm] + SKF 104557 Carbamyl Glucuronide [periplasm] → H+ [cytosol] + SKF 104557 Carbamyl Glucuronide [cytosol]

941. beta-glucuronidase reaction product export SKF 104557  (N-Despropyl Ropinirole), periplasmatic (RPN_104557tepp)
   SKF 104557 (N-Despropyl Ropinirole) [cytosol] → SKF 104557 (N-Despropyl Ropinirole) [periplasm]

942. SKF 104557  (N-Despropyl Ropinirole) diffusion extracellular to periplasm (RPN_104557tex)
   SKF 104557 (N-Despropyl Ropinirole) [extracellular space] ⇌ SKF 104557 (N-Despropyl Ropinirole) [periplasm]

943. SKF 96990 Glucuronide diffusion extracellular to periplasm (RPN_96990_GLCtex)
   SKF 96990 Glucuronide [extracellular space] ⇌ SKF 96990 Glucuronide [periplasm]

944. Glucuronate transport in via proton symport SKF 96990 Glucuronide, periplasmatic (RPN_96990_GLCt2pp)
   H+ [periplasm] + SKF 96990 Glucuronide [periplasm] → H+ [cytosol] + SKF 96990 Glucuronide [cytosol]

945. beta-glucuronidase reaction product export SKF 96990, periplasmatic (RPN_96990tepp)
   SKF 96990 [cytosol] → SKF 96990 [periplasm]

946. SKF 96990 diffusion extracellular to periplasm (RPN_96990tex)
   SKF 96990 [extracellular space] ⇌ SKF 96990 [periplasm]

947. SKF 89124 Glucuronide diffusion extracellular to periplasm (RPN_OH_GLCtex)
   SKF 89124 Glucuronide [extracellular space] ⇌ SKF 89124 Glucuronide [periplasm]

948. Glucuronate transport in via proton symport SKF 89124 Glucuronide, periplasmatic (RPN_OH_GLCt2pp)
   H+ [periplasm] + SKF 89124 Glucuronide [periplasm] → H+ [cytosol] + SKF 89124 Glucuronide [cytosol]

949. beta-glucuronidase reaction product export Hydroxy Ropinirole, periplasmatic (RPN_OHtepp)
   Hydroxy Ropinirole [cytosol] → Hydroxy Ropinirole [periplasm]

950. Hydroxy Ropinirole diffusion extracellular to periplasm (RPN_OHtex)
   Hydroxy Ropinirole [extracellular space] ⇌ Hydroxy Ropinirole [periplasm]

951. rosuvastatin-glucuronide diffusion extracellular to periplasm (RSVGLUCtex)
   rosuvastatin-glucuronide [extracellular space] ⇌ rosuvastatin-glucuronide [periplasm]

952. Glucuronate transport in via proton symport rosuvastatin-glucuronide, periplasmatic (RSVGLUCt2pp)
   H+ [periplasm] + rosuvastatin-glucuronide [periplasm] → H+ [cytosol] + rosuvastatin-glucuronide [cytosol]

953. beta-glucuronidase reaction product export rosuvastatin, periplasmatic (RSVtepp)
   rosuvastatin [cytosol] → rosuvastatin [periplasm]

954. rosuvastatin diffusion extracellular to periplasm (RSVtex)
   rosuvastatin [extracellular space] ⇌ rosuvastatin [periplasm]

955. R-6-Hydroxywarfarin Glucuronate diffusion extracellular to periplasm (R_6OH_WARF_GLCtex)
   R-6-Hydroxywarfarin Glucuronate [extracellular space] ⇌ R-6-Hydroxywarfarin Glucuronate [periplasm]

956. Glucuronate transport in via proton symport R-6-Hydroxywarfarin Glucuronate, periplasmatic (R_6OH_WARF_GLCt2pp)
   R-6-Hydroxywarfarin Glucuronate [periplasm] + H+ [periplasm] → R-6-Hydroxywarfarin Glucuronate [cytosol] + H+ [cytosol]

957. beta-glucuronidase reaction product export R-6-Hydroxywarfarin, periplasmatic (R_6OH_WARFtepp)
   R-6-Hydroxywarfarin [cytosol] → R-6-Hydroxywarfarin [periplasm]

958. R-6-Hydroxywarfarin diffusion extracellular to periplasm (R_6OH_WARFtex)
   R-6-Hydroxywarfarin [extracellular space] ⇌ R-6-Hydroxywarfarin [periplasm]

959. R-7-Hydroxy Warfarin Glucuronate diffusion extracellular to periplasm (R_7OH_WARF_GLCtex)
   R-7-Hydroxy Warfarin Glucuronate [extracellular space] ⇌ R-7-Hydroxy Warfarin Glucuronate [periplasm]

960. Glucuronate transport in via proton symport R-7-Hydroxy Warfarin Glucuronate, periplasmatic (R_7OH_WARF_GLCt2pp)
   R-7-Hydroxy Warfarin Glucuronate [periplasm] + H+ [periplasm] → R-7-Hydroxy Warfarin Glucuronate [cytosol] + H+ [cytosol]

961. beta-glucuronidase reaction product export R-7-Hydroxywarfarin, periplasmatic (R_7OH_WARFtepp)
   R-7-Hydroxywarfarin [cytosol] → R-7-Hydroxywarfarin [periplasm]

962. R-7-Hydroxywarfarin diffusion extracellular to periplasm (R_7OH_WARFtex)
   R-7-Hydroxywarfarin [extracellular space] ⇌ R-7-Hydroxywarfarin [periplasm]

963. R-8-Hydroxywarfarin Glucuronate diffusion extracellular to periplasm (R_8OH_WARF_GLCtex)
   R-8-Hydroxywarfarin Glucuronate [extracellular space] ⇌ R-8-Hydroxywarfarin Glucuronate [periplasm]

964. Glucuronate transport in via proton symport R-8-Hydroxywarfarin Glucuronate, periplasmatic (R_8OH_WARF_GLCt2pp)
   R-8-Hydroxywarfarin Glucuronate [periplasm] + H+ [periplasm] → R-8-Hydroxywarfarin Glucuronate [cytosol] + H+ [cytosol]

965. beta-glucuronidase reaction product export R-8-Hydroxywarfarin, periplasmatic (R_8OH_WARFtepp)
   R-8-Hydroxywarfarin [cytosol] → R-8-Hydroxywarfarin [periplasm]

966. R-8-Hydroxywarfarin diffusion extracellular to periplasm (R_8OH_WARFtex)
   R-8-Hydroxywarfarin [extracellular space] ⇌ R-8-Hydroxywarfarin [periplasm]

967. Salicin diffusion extracellular to periplasm (SALCNtex)
   Salicin [extracellular space] ⇌ Salicin [periplasm]

968. salicin transport via PEP:Pyr PTS, periplasmatic (SALCptspp)
   Phosphoenolpyruvate [cytosol] + Salicin [periplasm] → Pyruvate [cytosol] + Salicin 6-phosphate [cytosol]

969. D-glucitol diffusion extracellular to periplasm (SBT_Dtex)
   D-glucitol [extracellular space] ⇌ D-glucitol [periplasm]

970. D sorbitol transport via PEPPyr PTS, periplasmatic (SBTptspp)
   Phosphoenolpyruvate [cytosol] + D-glucitol [periplasm] → Pyruvate [cytosol] + D-Sorbitol 6-phosphate [cytosol]

971. beta-glucuronidase reaction product export Sb-611855 (Intermediate Of M3), periplasmatic (SB_611855tepp)
   Sb-611855 (Intermediate Of M3) [cytosol] → Sb-611855 (Intermediate Of M3) [periplasm]

972. Sb-611855 (Intermediate Of M3) diffusion extracellular to periplasm (SB_611855tex)
   Sb-611855 (Intermediate Of M3) [extracellular space] ⇌ Sb-611855 (Intermediate Of M3) [periplasm]

973. beta-glucuronidase reaction product export Sb_Y (Intermediate Of M4), periplasmatic (SB_Ytepp)
   Sb_Y (Intermediate Of M4) [cytosol] → Sb_Y (Intermediate Of M4) [periplasm]

974. Sb_Y (Intermediate Of M4) diffusion extracellular to periplasm (SB_Ytex)
   Sb_Y (Intermediate Of M4) [extracellular space] ⇌ Sb_Y (Intermediate Of M4) [periplasm]

975. SCH 488128 diffusion extracellular to periplasm (SCH_488128tex)
   SCH 488128 [extracellular space] ⇌ SCH 488128 [periplasm]